Pathway: Selenocompound metabolism - Bacillus thuringiensis serovar chinensis CT-43
KEGG pathway btc00450
Organism: Bacillus thuringiensis serovar chinensis CT-43 (Prokaryotes > Bacteria > Bacilli > Bacillus)
Genes are placed on KEGG's reference pathway by orthology. The organism may not use every step.
Class: Metabolism > Metabolism of other amino acids

Reactions:
L-Selenocysteine => L-Alanine + Hydrogen selenide. L-Selenocysteine + Reduced acceptor <=> Hydrogen selenide + L-Alanine + Acceptor (R03599, EC 4.4.1.16). Catalysed by cysteine desulfurase / selenocysteine lyase: sufS (CT43_CH5039).
L-Seryl-tRNA(Sec) + Selenophosphoric acid => L-Selenocysteinyl-tRNA(Sec). L-Seryl-tRNA(Sec) + Selenophosphoric acid <=> L-Selenocysteinyl-tRNA(Sec) + Orthophosphate (R08219, EC 2.9.1.1). Catalysed by L-seryl-tRNA(Ser) seleniumtransferase: CT43_CH4871.
Selenate => Adenylyl selenate. ATP + Selenate <=> Diphosphate + Adenylyl selenate (R04929, EC 2.7.7.4). Catalysed by sulfate adenylyltransferase: sat (CT43_CH1351).
L-Selenocysteine => L-Selenocystathionine. O-Phosphorylhomoserine + L-Selenocysteine <=> L-Selenocystathionine + Orthophosphate (R04944, EC 2.5.1.48). Catalysed by cystathionine gamma-synthase: metI (CT43_CH4272).
L-Selenocystathionine => Selenohomocysteine. L-Selenocystathionine + H2O <=> Selenohomocysteine + Ammonia + Pyruvate (R04941, EC 4.4.1.13). Catalysed by cysteine-S-conjugate beta-lyase: CT43_CH4273; cysteine-S-conjugate beta-lyase: CT43_CH4909.
Selenohomocysteine => L-Selenomethionine. Selenohomocysteine + 5-Methyltetrahydropteroyltri-L-glutamate <=> L-Selenomethionine + Tetrahydropteroyltri-L-glutamate (R09365, EC 2.1.1.13, 2.1.1.14). Catalysed by 5-methyltetrahydrofolate--homocysteine methyltransferase: metH (CT43_CH4270); 5-methyltetrahydropteroyltriglutamate--homocysteine methyltransferase: metE (CT43_CH4008); methionine synthase / methylenetetrahydrofolate reductase (NADH): CT43_CH4271.
L-Selenomethionine => Methaneselenol. L-Selenomethionine + H2O <=> Methaneselenol + Ammonia + 2-Oxobutanoate (R04770, EC 4.4.1.11). Catalysed by methionine-gamma-lyase: megL (CT43_CH4676).
L-Selenomethionine => Selenomethionyl-tRNA(Met). ATP + L-Selenomethionine + tRNA(Met) <=> AMP + Diphosphate + Selenomethionyl-tRNA(Met) (R04773, EC 6.1.1.10). Catalysed by methionyl-tRNA synthetase: metS (CT43_CH0033), CT43_CH5096.
L-Selenocysteine => L-Selenocystathionine. O-Succinyl-L-homoserine + L-Selenocysteine <=> L-Selenocystathionine + Succinate (R04946, EC 2.5.1.48). Catalysed by cystathionine gamma-synthase: metI.
Selenite => Hydrogen selenide. Hydrogen selenide + 3 NADP+ + 3 H2O <=> Selenite + 3 NADPH + 5 H+ (R03596, EC 1.8.1.9). Catalysed by thioredoxin reductase (NADPH): trxB (CT43_CH5189).
Methylselenic acid => Methaneselenol. 2 NADPH + 2 H+ + Methylselenic acid <=> 2 NADP+ + 2 H2O + Methaneselenol (R09372, EC 1.8.1.9). Catalysed by thioredoxin reductase (NADPH): trxB.
